Phosphatidylethanolamine Biosynthesis PE(16:1(9Z)/14:0) (SMP0015172, PW016044)

Organism: Homo sapiens
Category: Metabolite Pathway / Metabolic

Reactions:
1. Ethanolamine + Adenosine triphosphate => Adenosine diphosphate + Hydrogen Ion + O-Phosphoethanolamine; catalysed by Choline kinase alpha (CHKA); EC 2.7.1.82
2. Cytidine triphosphate + O-Phosphoethanolamine => CDP-Ethanolamine + Pyrophosphate; catalysed by Ethanolamine-phosphate cytidylyltransferase (PCYT2); EC 2.7.7.14
3. CDP-Ethanolamine + DG(16:1(9Z)/14:0/0:0) => Cytidine monophosphate + PE(16:1(9Z)/14:0); catalysed by Choline/ethanolaminephosphotransferase 1 (CEPT1)
4. PC(16:1(9Z)/14:0) + L-Serine => Choline + PS(16:1(9Z)/14:0); catalysed by Phosphatidylserine synthase 1 (PTDSS1); EC 2.7.8.-
5. PS(16:1(9Z)/14:0) => PE(16:1(9Z)/14:0) + Carbon dioxide; catalysed by Phosphatidylserine decarboxylase proenzyme (PISD)

Linked pathways:
Phosphatidylcholine Biosynthesis via PC(16:1(9Z)/14:0)

Proteins:
Phosphatidylserine synthase 1 (PTDSS1, P48651); Phosphatidylserine decarboxylase proenzyme (PISD, Q9UG56); Ethanolamine-phosphate cytidylyltransferase (PCYT2, Q99447); Choline/ethanolaminephosphotransferase 1 (CEPT1, Q9Y6K0); Choline kinase alpha (CHKA, P35790)

Metabolites:
Adenosine diphosphate; Adenosine triphosphate; CDP-Ethanolamine; Carbon dioxide; Choline; Cytidine monophosphate; Cytidine triphosphate; DG(16:1(9Z)/14:0/0:0); Ethanolamine; Hydrogen Ion; L-Serine; O-Phosphoethanolamine; PC(16:1(9Z)/14:0); PE(16:1(9Z)/14:0); PS(16:1(9Z)/14:0); Pyrophosphate

Description:
Phosphatidylethanolamines (PE) are a class of phospholipids that incorporate a phosphoric acid headgroup into a diacylglycerol backbone. They are the second most abundant phospholipid in eukaryotic cell membranes, and contrary to phosphatidylcholine, it is concentrated with phosphatidylserine in the cell membrane's inner leaflet. In Homo sapiens, there exist two phosphatidylethanolamine biosynthesis pathways. In the visualization, all enzymes that are dark green in colour are membrane-localized. The first pathway synthesizes phosphatidylethanolamine from ethanolamine via the Kennedy pathway. First, the cytosol-localized enzyme choline/ethanolamine kinase catalyzes the conversion of choline into phosphocholine. Second, choline-phosphate cytidylyltransferase, localized to the endoplasmic reticulum membrane, catalyzes the conversion of phosphocholine to CDP-choline. Last, choline/ethanolaminephosphotransferase catalyzes phosphatidylcholine biosynthesis from CDP-choline. It requires either magnesium or manganese ions as cofactors. Phosphatidylethanolamine is also synthesized from phosphatidylserine at the mitochondrial inner membrane by phosphatidylserine decarboxylase. Phosphatidylserine, itself, is synthesized using a base-exchange reaction with phosphatidylcholine. This reaction is catalyzed by phosphatidylserine synthase which is located in the endoplasmic reticulum membrane.

References:
PMID 22791820, PMID 10893425, PMID 19915674, PMID 1618328, PMID 16554811, PMID 15489334, PMID 9083101, PMID 14702039